Metabolic pathways - Candidatus Nitronauta litoralis (part 3 of 5)
KEGG pathway nli01100
Organism: Candidatus Nitronauta litoralis (Prokaryotes > Bacteria > Nitrospinota > Nitronauta)
Genes are placed on KEGG's reference pathway by orthology. The organism may not use every step.
Only part of this genome's gene assignments is listed here.

[Heme biosynthesis, plants and bacteria, glutamate => heme (module M00121, partly present)]
(10) Protoporphyrin <=> Heme. Protoporphyrin + Fe2+ <=> Heme + 2 H+ (R00310, EC 4.98.1.1). Catalysed by protoporphyrin/coproporphyrin ferrochelatase: hemH (G3M70_04160).

[Pimeloyl-ACP biosynthesis, BioC-BioH pathway, malonyl-ACP => pimeloyl-ACP (module M00572, partly present)]
(1) Malonyl-[acyl-carrier protein] <=> Malonyl-[acp] methyl ester. S-Adenosyl-L-methionine + Malonyl-[acyl-carrier protein] <=> S-Adenosyl-L-homocysteine + Malonyl-[acp] methyl ester (R09543, EC 2.1.1.197). Catalysed by malonyl-CoA O-methyltransferase: G3M70_16120.
(2) Malonyl-[acp] methyl ester <=> 3-Ketoglutaryl-[acp] methyl ester. Malonyl-[acp] methyl ester + Malonyl-[acyl-carrier protein] <=> 3-Ketoglutaryl-[acp] methyl ester + CO2 + Acyl-carrier protein (R10115, EC 2.3.1.179, 2.3.1.41). Catalysed by 3-oxoacyl-[acyl-carrier-protein] synthase I: G3M70_08310; 3-oxoacyl-[acyl-carrier-protein] synthase II: G3M70_04945, G3M70_05085, fabF.
(3) 3-Ketoglutaryl-[acp] methyl ester <=> 3-Hydroxyglutaryl-[acp] methyl ester. 3-Ketoglutaryl-[acp] methyl ester + NADPH + H+ <=> 3-Hydroxyglutaryl-[acp] methyl ester + NADP+ (R10116, EC 1.1.1.100). Catalysed by 3-oxoacyl-[acyl-carrier protein] reductase: G3M70_05315, G3M70_08730, fabG.
(4) 3-Hydroxyglutaryl-[acp] methyl ester <=> Enoylglutaryl-[acp] methyl ester. 3-Hydroxyglutaryl-[acp] methyl ester <=> Enoylglutaryl-[acp] methyl ester + H2O (R10117, EC 4.2.1.59). Catalysed by 3-hydroxyacyl-[acyl-carrier-protein] dehydratase: fabZ, G3M70_05310.
(5) Enoylglutaryl-[acp] methyl ester <=> Glutaryl-[acp] methyl ester. Enoylglutaryl-[acp] methyl ester + NADPH + H+ <=> Glutaryl-[acp] methyl ester + NADP+ (R10118, EC 1.3.1.10). Catalysed by enoyl-[acyl-carrier protein] reductase I: G3M70_05305.
(6) Glutaryl-[acp] methyl ester <=> 3-Ketopimeloyl-[acp] methyl ester. Glutaryl-[acp] methyl ester + Malonyl-[acyl-carrier protein] <=> 3-Ketopimeloyl-[acp] methyl ester + CO2 + Acyl-carrier protein (R10119, EC 2.3.1.179, 2.3.1.41). Catalysed by 3-oxoacyl-[acyl-carrier-protein] synthase I: G3M70_08310; 3-oxoacyl-[acyl-carrier-protein] synthase II: G3M70_04945, G3M70_05085, fabF.
(7) 3-Ketopimeloyl-[acp] methyl ester <=> 3-Hydroxypimeloyl-[acp] methyl ester. 3-Ketopimeloyl-[acp] methyl ester + NADPH + H+ <=> 3-Hydroxypimeloyl-[acp] methyl ester + NADP+ (R10120, EC 1.1.1.100). Catalysed by 3-oxoacyl-[acyl-carrier protein] reductase: G3M70_05315, G3M70_08730, fabG.
(8) 3-Hydroxypimeloyl-[acp] methyl ester <=> Enoylpimeloyl-[acp] methyl ester. 3-Hydroxypimeloyl-[acp] methyl ester <=> Enoylpimeloyl-[acp] methyl ester + H2O (R10121, EC 4.2.1.59). Catalysed by 3-hydroxyacyl-[acyl-carrier-protein] dehydratase: fabZ, G3M70_05310.
(9) Enoylpimeloyl-[acp] methyl ester <=> Pimeloyl-[acyl-carrier protein] methyl ester. Enoylpimeloyl-[acp] methyl ester + NADPH + H+ <=> Pimeloyl-[acyl-carrier protein] methyl ester + NADP+ (R10122, EC 1.3.1.10). Catalysed by enoyl-[acyl-carrier protein] reductase I: G3M70_05305.
(10) Pimeloyl-[acyl-carrier protein] methyl ester <=> Pimeloyl-[acyl-carrier protein]. Reaction R09725.

[Riboflavin biosynthesis, plants and bacteria, GTP => riboflavin/FMN/FAD (module M00125, partly present)]
(1) GTP <=> 2,5-Diamino-6-(5-phospho-D-ribosylamino)pyrimidin-4(3H)-one. GTP + 4 H2O <=> Formate + 2,5-Diamino-6-(5-phospho-D-ribosylamino)pyrimidin-4(3H)-one + 2 Orthophosphate (R00425, EC 3.5.4.25). Catalysed by 3,4-dihydroxy 2-butanone 4-phosphate synthase / GTP cyclohydrolase II: G3M70_13030.
(2) 2,5-Diamino-6-(5-phospho-D-ribosylamino)pyrimidin-4(3H)-one <=> 5-Amino-6-(5'-phosphoribosylamino)uracil. 2,5-Diamino-6-(5-phospho-D-ribosylamino)pyrimidin-4(3H)-one + H2O <=> 5-Amino-6-(5'-phosphoribosylamino)uracil + Ammonia (R03459, EC 3.5.4.26). Catalysed by diaminohydroxyphosphoribosylaminopyrimidine deaminase / 5-amino-6-(5-phosphoribosylamino)uracil reductase: ribD (G3M70_13020).
(3) 5-Amino-6-(5'-phosphoribosylamino)uracil <=> 5-Amino-6-(5'-phospho-D-ribitylamino)uracil. 5-Amino-6-(5'-phospho-D-ribitylamino)uracil + NADP+ <=> 5-Amino-6-(5'-phosphoribosylamino)uracil + NADPH + H+ (R03458, EC 1.1.1.193). Catalysed by diaminohydroxyphosphoribosylaminopyrimidine deaminase / 5-amino-6-(5-phosphoribosylamino)uracil reductase: ribD.
(4) 5-Amino-6-(5'-phospho-D-ribitylamino)uracil <=> 5-Amino-6-(1-D-ribitylamino)uracil. Reaction R07280.
(5) New starting compound: D-Ribulose 5-phosphate <=> L-3,4-Dihydroxybutan-2-one 4-phosphate. D-Ribulose 5-phosphate <=> L-3,4-Dihydroxybutan-2-one 4-phosphate + Formate (R07281, EC 4.1.99.12). Catalysed by 3,4-dihydroxy 2-butanone 4-phosphate synthase / GTP cyclohydrolase II: G3M70_13030.
(6) 5-Amino-6-(1-D-ribitylamino)uracil + L-3,4-Dihydroxybutan-2-one 4-phosphate <=> 6,7-Dimethyl-8-(D-ribityl)lumazine. 5-Amino-6-(1-D-ribitylamino)uracil + L-3,4-Dihydroxybutan-2-one 4-phosphate <=> 6,7-Dimethyl-8-(D-ribityl)lumazine + 2 H2O + Orthophosphate (R04457, EC 2.5.1.78). Catalysed by 6,7-dimethyl-8-ribityllumazine synthase: G3M70_13035.
(7) 6,7-Dimethyl-8-(D-ribityl)lumazine <=> Riboflavin. 2 6,7-Dimethyl-8-(D-ribityl)lumazine <=> Riboflavin + 5-Amino-6-(1-D-ribitylamino)uracil (R00066, EC 2.5.1.9). Catalysed by riboflavin synthase: G3M70_13025.
(8) Riboflavin <=> FMN. ATP + Riboflavin <=> ADP + FMN (R00549, EC 2.7.1.26). Catalysed by riboflavin kinase / FMN adenylyltransferase: G3M70_04760.
(9) FMN <=> FAD. ATP + FMN <=> Diphosphate + FAD (R00161, EC 2.7.7.2). Catalysed by riboflavin kinase / FMN adenylyltransferase: G3M70_04760.

[Deoxyribonucleotide biosynthesis, ADP/GDP/CDP/UDP => dATP/dGTP/dCTP/dUTP (module M00053, partly present)]
(1) ADP <=> dADP. dADP + Thioredoxin disulfide + H2O <=> Thioredoxin + ADP (R02017, EC 1.17.4.1). Catalysed by ribonucleoside-diphosphate reductase alpha chain: G3M70_10370.
(2) dADP <=> dATP. ATP + dADP <=> ADP + dATP (R01137, EC 2.7.4.6). Catalysed by nucleoside-diphosphate kinase: ndk.
(3) New starting compound: GDP <=> dGDP. dGDP + Thioredoxin disulfide + H2O <=> GDP + Thioredoxin (R02019, EC 1.17.4.1). Catalysed by ribonucleoside-diphosphate reductase alpha chain: G3M70_10370.
(4) dGDP <=> dGTP. ATP + dGDP <=> ADP + dGTP (R01857, EC 2.7.4.6). Catalysed by nucleoside-diphosphate kinase: ndk.
(5) New starting compound: CDP <=> dCDP. dCDP + Thioredoxin disulfide + H2O <=> Thioredoxin + CDP (R02024, EC 1.17.4.1). Catalysed by ribonucleoside-diphosphate reductase alpha chain: G3M70_10370.
(6) dCDP <=> dCTP. ATP + dCDP <=> ADP + dCTP (R02326, EC 2.7.4.6). Catalysed by nucleoside-diphosphate kinase: ndk.
(7) New starting compound: UDP <=> dUDP. dUDP + Thioredoxin disulfide + H2O <=> Thioredoxin + UDP (R02018, EC 1.17.4.1). Catalysed by ribonucleoside-diphosphate reductase alpha chain: G3M70_10370.
(8) dUDP <=> dUTP. ATP + dUDP <=> ADP + dUTP (R02331, EC 2.7.4.6). Catalysed by nucleoside-diphosphate kinase: ndk.

[C5 isoprenoid biosynthesis, non-mevalonate pathway (module M00096, partly present)]
(1) D-Glyceraldehyde 3-phosphate + Pyruvate <=> 1-Deoxy-D-xylulose 5-phosphate. Pyruvate + D-Glyceraldehyde 3-phosphate <=> 1-Deoxy-D-xylulose 5-phosphate + CO2 (R05636, EC 2.2.1.7). Catalysed by 1-deoxy-D-xylulose-5-phosphate synthase: dxs (G3M70_00825).
(2) 1-Deoxy-D-xylulose 5-phosphate <=> 2-C-Methyl-D-erythritol 4-phosphate. 2-C-Methyl-D-erythritol 4-phosphate + NADP+ <=> 1-Deoxy-D-xylulose 5-phosphate + NADPH + H+ (R05688, EC 1.1.1.267). Catalysed by 1-deoxy-D-xylulose-5-phosphate reductoisomerase: G3M70_04215.
(3) 2-C-Methyl-D-erythritol 4-phosphate <=> 4-(Cytidine 5'-diphospho)-2-C-methyl-D-erythritol. 2-C-Methyl-D-erythritol 4-phosphate + CTP <=> 4-(Cytidine 5'-diphospho)-2-C-methyl-D-erythritol + Diphosphate (R05633, EC 2.7.7.60). Catalysed by 2-C-methyl-D-erythritol 4-phosphate cytidylyltransferase: ispD (G3M70_08430).
(4) 4-(Cytidine 5'-diphospho)-2-C-methyl-D-erythritol <=> 2-Phospho-4-(cytidine 5'-diphospho)-2-C-methyl-D-erythritol. 4-(Cytidine 5'-diphospho)-2-C-methyl-D-erythritol + ATP <=> 2-Phospho-4-(cytidine 5'-diphospho)-2-C-methyl-D-erythritol + ADP (R05634, EC 2.7.1.148). Catalysed by 4-diphosphocytidyl-2-C-methyl-D-erythritol kinase: ispE (G3M70_05530).
(5) 2-Phospho-4-(cytidine 5'-diphospho)-2-C-methyl-D-erythritol <=> 2-C-Methyl-D-erythritol 2,4-cyclodiphosphate. 2-Phospho-4-(cytidine 5'-diphospho)-2-C-methyl-D-erythritol <=> 2-C-Methyl-D-erythritol 2,4-cyclodiphosphate + CMP (R05637, EC 4.6.1.12). Catalysed by 2-C-methyl-D-erythritol 2,4-cyclodiphosphate synthase: G3M70_04210.
(6) 2-C-Methyl-D-erythritol 2,4-cyclodiphosphate <=> 1-Hydroxy-2-methyl-2-butenyl 4-diphosphate. 2-C-Methyl-D-erythritol 2,4-cyclodiphosphate + 2 Reduced ferredoxin <=> 1-Hydroxy-2-methyl-2-butenyl 4-diphosphate + H2O + 2 Oxidized ferredoxin (R08689, EC 1.17.7.1). Catalysed by (E)-4-hydroxy-3-methylbut-2-enyl-diphosphate synthase: ispG (G3M70_17465). Alternatively: 1-Hydroxy-2-methyl-2-butenyl 4-diphosphate + H2O + Oxidized flavodoxin <=> 2-C-Methyl-D-erythritol 2,4-cyclodiphosphate + Reduced flavodoxin (R10859, EC 1.17.7.3). Catalysed by (E)-4-hydroxy-3-methylbut-2-enyl-diphosphate synthase: ispG.
(7) 1-Hydroxy-2-methyl-2-butenyl 4-diphosphate <=> Isopentenyl diphosphate. 1-Hydroxy-2-methyl-2-butenyl 4-diphosphate + 2 Reduced ferredoxin + 2 H+ <=> Isopentenyl diphosphate + 2 Oxidized ferredoxin + H2O (R05884, EC 1.17.7.4). Catalysed by 4-hydroxy-3-methylbut-2-en-1-yl diphosphate reductase: ispH (G3M70_01170).
(8) Isopentenyl diphosphate <=> Dimethylallyl diphosphate. Reaction R01123.

[Heme biosynthesis, bacteria, glutamyl-tRNA => coproporphyrin III => heme (module M00926, partly present)]
(1) L-Glutamyl-tRNA(Glu) <=> (S)-4-Amino-5-oxopentanoate. Reaction R04109 (G3M70_16535), as in step 2 of module M00121.
(2) (S)-4-Amino-5-oxopentanoate <=> 5-Aminolevulinate. Reaction R02272 (hemL), as in step 3 of module M00121.
(3) 5-Aminolevulinate <=> Porphobilinogen. Reaction R00036 (hemB), as in step 4 of module M00121.
(4) Porphobilinogen <=> Hydroxymethylbilane. Reaction R00084 (hemC), as in step 5 of module M00121.
(5) Hydroxymethylbilane <=> Uroporphyrinogen III. Reaction R03165 (cobA), as in step 6 of module M00121.
(6) Uroporphyrinogen III <=> Coproporphyrinogen III. Reaction R03197 (hemE), as in step 7 of module M00121.
(7) Coproporphyrinogen III <=> Coproporphyrin III. Coproporphyrinogen III + 3 Oxygen <=> Coproporphyrin III + 3 Hydrogen peroxide (R04178, EC 1.3.3.15). Catalysed by protoporphyrinogen/coproporphyrinogen III oxidase: hemG.
(8) Coproporphyrin III <=> Fe-coproporphyrin III. Fe-coproporphyrin III + 2 H+ <=> Coproporphyrin III + Fe2+ (R11329, EC 4.99.1.9). Catalysed by protoporphyrin/coproporphyrin ferrochelatase: hemH.
(9) Fe-coproporphyrin III <=> Heme. Reaction R11522.

[Cobalamin biosynthesis, cobyrinate a,c-diamide => cobalamin (module M00122, partly present)]
(1) Cob(II)yrinate a,c diamide <=> Adenosyl cobyrinate a,c diamide. 2 ATP + 2 Cob(II)yrinate a,c diamide + [Reduced NADPH---hemoprotein reductase] <=> 2 Triphosphate + 2 Adenosyl cobyrinate a,c diamide + [Oxidized NADPH---hemoprotein reductase] (R12184, EC 2.5.1.17). Catalysed by cob(I)alamin adenosyltransferase: G3M70_16155.
(2) Adenosyl cobyrinate a,c diamide <=> Adenosyl cobyrinate hexaamide. Adenosyl cobyrinate a,c diamide + 4 L-Glutamine + 4 ATP + 4 H2O <=> Adenosyl cobyrinate hexaamide + 4 L-Glutamate + 4 Orthophosphate + 4 ADP (R05225, EC 6.3.5.10). Catalysed by adenosylcobyric acid synthase: G3M70_14610.
(3) Adenosyl cobyrinate hexaamide <=> Adenosyl cobinamide. ATP + Adenosyl cobyrinate hexaamide + (R)-1-Aminopropan-2-ol <=> ADP + Orthophosphate + Adenosyl cobinamide (R07302, EC 6.3.1.10). Catalysed by adenosylcobinamide-phosphate synthase: cobD (G3M70_17760).
(4) Adenosyl cobinamide <=> Adenosyl cobinamide phosphate. Reaction R05221 or R06558.
Alternative to steps 3-4: Adenosyl cobyrinate hexaamide <=> Adenosyl cobinamide phosphate. Adenosyl cobyrinate hexaamide + D-1-Aminopropan-2-ol O-phosphate + ATP <=> Adenosyl cobinamide phosphate + ADP + Orthophosphate (R06529, EC 6.3.1.10). Catalysed by adenosylcobinamide-phosphate synthase: cobD.
(5) Adenosyl cobinamide phosphate <=> Adenosine-GDP-cobinamide. Reaction R05222.
(6) New starting compound: Dimethylbenzimidazole <=> N1-(5-Phospho-alpha-D-ribosyl)-5,6-dimethylbenzimidazole. Nicotinate D-ribonucleotide + Dimethylbenzimidazole <=> Nicotinate + N1-(5-Phospho-alpha-D-ribosyl)-5,6-dimethylbenzimidazole + H+ (R04148, EC 2.4.2.21). Catalysed by nicotinate-nucleotide--dimethylbenzimidazole phosphoribosyltransferase: cobT (G3M70_14565).
(7) N1-(5-Phospho-alpha-D-ribosyl)-5,6-dimethylbenzimidazole <=> alpha-Ribazole. N1-(5-Phospho-alpha-D-ribosyl)-5,6-dimethylbenzimidazole + H2O <=> alpha-Ribazole + Orthophosphate (R04594, EC 3.1.3.73). Catalysed by alpha-ribazole phosphatase: G3M70_00335.
(8) Adenosine-GDP-cobinamide + alpha-Ribazole <=> Cobamide coenzyme. Cobamide coenzyme + GMP <=> Adenosine-GDP-cobinamide + alpha-Ribazole (R05223, EC 2.7.8.26). Catalysed by adenosylcobinamide-GDP ribazoletransferase: cobS (G3M70_14600).

[Thiamine biosynthesis, prokaryotes, AIR (+ DXP/glycine) => TMP/TPP (module M00895, partly present)]
(1) Sulfur-carrier protein <=> Adenylyl-[sulfur-carrier protein]. Reaction R07459.
(2) Adenylyl-[sulfur-carrier protein] <=> Thiocarboxy-[sulfur-carrier protein]. [Enzyme]-S-sulfanylcysteine + Adenylyl-[sulfur-carrier protein] + Reduced acceptor <=> AMP + Thiocarboxy-[sulfur-carrier protein] + [Enzyme]-cysteine + Acceptor (R07461, EC 2.8.1.4). Catalysed by tRNA uracil 4-sulfurtransferase: thiI (G3M70_14545).
(3) New starting compound: Glycine <=> Iminoglycine. Glycine + Oxygen <=> Iminoglycine + Hydrogen peroxide (R07463, EC 1.4.3.19). Catalysed by glycine oxidase: G3M70_12510.
(4) 1-Deoxy-D-xylulose 5-phosphate + Iminoglycine + Thiocarboxy-[sulfur-carrier protein] <=> 2-[(2R,5Z)-2-Carboxy-4-methylthiazol-5(2H)-ylidene]ethyl phosphate. 1-Deoxy-D-xylulose 5-phosphate + Iminoglycine + Thiocarboxy-[sulfur-carrier protein] <=> 2-[(2R,5Z)-2-Carboxy-4-methylthiazol-5(2H)-ylidene]ethyl phosphate + Sulfur-carrier protein + 2 H2O (R10247, EC 2.8.1.10). Catalysed by thiazole synthase: G3M70_04180.
(5) 2-[(2R,5Z)-2-Carboxy-4-methylthiazol-5(2H)-ylidene]ethyl phosphate <=> 2-(2-Carboxy-4-methylthiazol-5-yl)ethyl phosphate. Reaction R09977.
(6) New starting compound: Aminoimidazole ribotide <=> 4-Amino-2-methyl-5-(phosphooxymethyl)pyrimidine. Aminoimidazole ribotide + S-Adenosyl-L-methionine <=> 4-Amino-2-methyl-5-(phosphooxymethyl)pyrimidine + 5'-Deoxyadenosine + L-Methionine + Formate + CO (R03472, EC 4.1.99.17). Catalysed by phosphomethylpyrimidine synthase: thiC (G3M70_04170).
(7) 4-Amino-2-methyl-5-(phosphooxymethyl)pyrimidine <=> 4-Amino-5-hydroxymethyl-2-methylpyrimidine diphosphate. ATP + 4-Amino-2-methyl-5-(phosphooxymethyl)pyrimidine <=> ADP + 4-Amino-5-hydroxymethyl-2-methylpyrimidine diphosphate (R04509, EC 2.7.4.7). Catalysed by hydroxymethylpyrimidine/phosphomethylpyrimidine kinase: thiD (G3M70_16300); hydroxymethylpyrimidine kinase / phosphomethylpyrimidine kinase / thiamine-phosphate diphosphorylase: thiD (G3M70_00760).
(8) 4-Amino-5-hydroxymethyl-2-methylpyrimidine diphosphate + 2-(2-Carboxy-4-methylthiazol-5-yl)ethyl phosphate <=> Thiamin monophosphate. 4-Amino-5-hydroxymethyl-2-methylpyrimidine diphosphate + 2-(2-Carboxy-4-methylthiazol-5-yl)ethyl phosphate <=> Thiamin monophosphate + Diphosphate + CO2 (R10712, EC 2.5.1.3). Catalysed by thiamine-phosphate pyrophosphorylase: thiE (G3M70_04175); hydroxymethylpyrimidine kinase / phosphomethylpyrimidine kinase / thiamine-phosphate diphosphorylase: thiD.
(9) Thiamin monophosphate <=> Thiamin diphosphate. ATP + Thiamin monophosphate <=> ADP + Thiamin diphosphate (R00617, EC 2.7.4.16). Catalysed by thiamine-monophosphate kinase: thiL (G3M70_17135).

[De novo pyrimidine biosynthesis, glutamine (+ PRPP) => UMP (module M00051, partly present)]
(1) L-Glutamine <=> Carbamoyl phosphate. Reaction R00575 (G3M70_06475, carB, carA), as in step 2 of module M00978.
(2) Carbamoyl phosphate <=> N-Carbamoyl-L-aspartate. Carbamoyl phosphate + L-Aspartate <=> Orthophosphate + N-Carbamoyl-L-aspartate (R01397, EC 2.1.3.2). Catalysed by aspartate carbamoyltransferase catalytic subunit: G3M70_16165.
(3) N-Carbamoyl-L-aspartate <=> (S)-Dihydroorotate. (S)-Dihydroorotate + H2O <=> N-Carbamoyl-L-aspartate (R01993, EC 3.5.2.3). Catalysed by dihydroorotase: G3M70_11785, G3M70_16170.
(4) (S)-Dihydroorotate <=> Orotate. (S)-Dihydroorotate + NAD+ <=> Orotate + H+ + NADH (R01869, EC 1.3.1.14). Catalysed by dihydroorotate dehydrogenase (NAD+) catalytic subunit: G3M70_15275.
(5) Orotate + 5-Phospho-alpha-D-ribose 1-diphosphate <=> Orotidine 5'-phosphate. Orotidine 5'-phosphate + Diphosphate <=> Orotate + 5-Phospho-alpha-D-ribose 1-diphosphate (R01870, EC 2.4.2.10). Catalysed by orotate phosphoribosyltransferase: pyrE (G3M70_14200).
(6) Orotidine 5'-phosphate <=> UMP. Orotidine 5'-phosphate <=> UMP + CO2 (R00965, EC 4.1.1.23). Catalysed by orotidine-5'-phosphate decarboxylase: pyrF (G3M70_06470).

[Reductive acetyl-CoA pathway (Wood-Ljungdahl pathway) (module M00377, partly present)]
(1) CO2 <=> CO. Reaction R07157.
(2) From the substrate of step 1: CO2 <=> Formate. Formate + NADP+ <=> CO2 + NADPH + H+ (R00134, EC 1.17.1.10). Catalysed by formate dehydrogenase (NADP+) alpha subunit: G3M70_15040.
(3) Formate + Tetrahydrofolate <=> 10-Formyltetrahydrofolate. Reaction R00943 (G3M70_06970), as in step 4 of module M00140.
(4) 10-Formyltetrahydrofolate <=> 5,10-Methenyltetrahydrofolate. Reaction R01655 (folD), as in step 3 of module M00140.
(5) 5,10-Methenyltetrahydrofolate <=> 5,10-Methylenetetrahydrofolate. Reaction R01220 (folD), as in step 2 of module M00140.
(6) 5,10-Methylenetetrahydrofolate <=> 5-Methyltetrahydrofolate. 5-Methyltetrahydrofolate + NAD+ <=> 5,10-Methylenetetrahydrofolate + NADH + H+ (R07168, EC 1.5.1.54). Catalysed by methylenetetrahydrofolate reductase (NADH): metF (G3M70_16755).
(7) CO + 5-Methyltetrahydrofolate => Tetrahydrofolate + Acetyl-CoA. Reaction R02289 then R08433 or R10243.

[Pyrimidine deoxyribonucleotide biosynthesis, UDP => dTTP (module M00938, partly present)]
(1) UDP <=> dUDP. Reaction R02018 (G3M70_10370), as in step 7 of module M00053.
(2) dUDP <=> dUTP. Reaction R02331 (ndk), as in step 8 of module M00053.
(3) dUTP <=> dUMP. dUTP + H2O <=> dUMP + Diphosphate (R02100, EC 3.6.1.23). Catalysed by dUTP diphosphatase: dut (G3M70_09665).
(4) dUMP <=> dTMP. Reaction R02101 or R06613.
(5) dTMP <=> dTDP. ATP + dTMP <=> ADP + dTDP (R02094, EC 2.7.4.9). Catalysed by dTMP kinase: tmk (G3M70_14530).
(6) dTDP <=> dTTP. ATP + dTDP <=> ADP + dTTP (R02093, EC 2.7.4.6). Catalysed by nucleoside-diphosphate kinase: ndk.

[ADP-LDmanHep biosynthesis, sedoheptulose-7P => ADP-LDmanHep (module M00064, partly present)]
(1) Sedoheptulose 7-phosphate <=> D-glycero-beta-D-manno-Heptose 7-phosphate (R05645, EC 5.3.1.28). Catalysed by D-sedoheptulose 7-phosphate isomerase: G3M70_09960.
(2) D-glycero-beta-D-manno-Heptose 7-phosphate <=> D-glycero-beta-D-manno-Heptose 1,7-bisphosphate. ATP + D-glycero-beta-D-manno-Heptose 7-phosphate <=> ADP + D-glycero-beta-D-manno-Heptose 1,7-bisphosphate (R05646, EC 2.7.1.167). Catalysed by D-beta-D-heptose 7-phosphate kinase / D-beta-D-heptose 1-phosphate adenosyltransferase: rfaE1 (G3M70_11030).
(3) D-glycero-beta-D-manno-Heptose 1,7-bisphosphate <=> D-glycero-beta-D-manno-Heptose 1-phosphate. Reaction R05647.
(4) D-glycero-beta-D-manno-Heptose 1-phosphate <=> ADP-D-glycero-beta-D-manno-heptose. ATP + D-glycero-beta-D-manno-Heptose 1-phosphate <=> Diphosphate + ADP-D-glycero-beta-D-manno-heptose (R05644, EC 2.7.7.70). Catalysed by D-beta-D-heptose 7-phosphate kinase / D-beta-D-heptose 1-phosphate adenosyltransferase: rfaE1.
(5) ADP-D-glycero-beta-D-manno-heptose <=> ADP-L-glycero-beta-D-manno-heptose (R05176, EC 5.1.3.20). Catalysed by ADP-L-glycero-D-manno-heptose 6-epimerase: rfaD (G3M70_11020).

[Fatty acid biosynthesis, initiation (module M00082, partly present)]
(1) Acetyl-CoA <=> Malonyl-CoA. ATP + Acetyl-CoA + HCO3- <=> ADP + Orthophosphate + Malonyl-CoA (R00742, EC 6.4.1.2). Catalysed by acetyl-CoA carboxylase carboxyl transferase subunit alpha: G3M70_01315; acetyl-CoA carboxylase carboxyl transferase subunit beta: G3M70_15215.
(2) Malonyl-CoA <=> Malonyl-[acyl-carrier protein]. Malonyl-CoA + Acyl-carrier protein <=> CoA + Malonyl-[acyl-carrier protein] (R01626, EC 2.3.1.39). Catalysed by [acyl-carrier-protein] S-malonyltransferase: fabD (G3M70_15960).
(3) From the substrate of step 1: Acetyl-CoA <=> Acetyl-[acyl-carrier protein]. Reaction R01624.
(4) Acetyl-[acyl-carrier protein] + Malonyl-[acyl-carrier protein] <=> Acetoacetyl-[acp]. Reaction R04355 (G3M70_08310, G3M70_04945, G3M70_05085, fabF), as in step 1 of module M00083.
Alternative to steps 3-4: Acetyl-CoA + Malonyl-[acyl-carrier protein] <=> Acetoacetyl-[acp]. Acetyl-CoA + Malonyl-[acyl-carrier protein] <=> Acetoacetyl-[acp] + CoA + CO2 (R10707, EC 2.3.1.180). Catalysed by 3-oxoacyl-[acyl-carrier-protein] synthase III: G3M70_15955.

[Adenine ribonucleotide degradation, AMP => Urate (module M00958, partly present)]
(1) AMP <=> IMP. Reaction R00181.
(2) IMP <=> Inosine. IMP + H2O <=> Inosine + Orthophosphate (R01126, EC 3.1.3.5). Catalysed by 5'/3'-nucleotidase: surE (G3M70_12580).
(3) From the substrate of step 1: AMP <=> Adenosine. AMP + H2O <=> Adenosine + Orthophosphate (R00183, EC 3.1.3.5). Catalysed by 5'/3'-nucleotidase: surE.
(4) Adenosine <=> Inosine. Adenosine + H2O <=> Inosine + Ammonia (R01560, EC 3.5.4.4). Catalysed by purine-nucleoside/S-methyl-5'-thioadenosine phosphorylase / adenosine deaminase: pgeF (G3M70_07930).
(5) Inosine <=> Hypoxanthine. Inosine + Orthophosphate <=> Hypoxanthine + alpha-D-Ribose 1-phosphate (R01863, EC 2.4.2.1). Catalysed by purine-nucleoside/S-methyl-5'-thioadenosine phosphorylase / adenosine deaminase: pgeF.
(6) Hypoxanthine <=> Xanthine. Reaction R01768 or R01769.
(7) Xanthine <=> Urate. Reaction R02103 or R02107.

[Menaquinone biosynthesis, futalosine pathway (module M00930, partly present)]
(1) Chorismate <=> 3-[(1-Carboxyvinyl)oxy]benzoate. Chorismate <=> 3-[(1-Carboxyvinyl)oxy]benzoate + H2O (R10666, EC 4.2.1.151). Catalysed by chorismate dehydratase: G3M70_05500.
(2) 3-[(1-Carboxyvinyl)oxy]benzoate <=> 6-Amino-6-deoxyfutalosine. S-Adenosyl-L-methionine + 3-[(1-Carboxyvinyl)oxy]benzoate + H2O <=> 6-Amino-6-deoxyfutalosine + L-Methionine + HCO3- (R10667, EC 2.5.1.120). Catalysed by aminodeoxyfutalosine synthase: mqnE (G3M70_17655).
(3) 6-Amino-6-deoxyfutalosine <=> Futalosine. 6-Amino-6-deoxyfutalosine + H2O <=> Futalosine + Ammonia (R10695, EC 3.5.4.40). Catalysed by aminodeoxyfutalosine deaminase: G3M70_07485.
(4) Futalosine <=> Dehypoxanthine futalosine. Reaction R08587.
(5) Dehypoxanthine futalosine <=> Cyclic dehypoxanthine futalosine. Dehypoxanthine futalosine + S-Adenosyl-L-methionine <=> Cyclic dehypoxanthine futalosine + 5'-Deoxyadenosine + L-Methionine (R08588, EC 1.21.98.1). Catalysed by cyclic dehypoxanthinyl futalosine synthase: mqnC (G3M70_08800).
(6) Cyclic dehypoxanthine futalosine <=> 1,4-Dihydroxy-6-naphthoate. Reaction R08589.

[CDP-Abe biosynthesis, Glc-1P => CDP-Abe (module M01030, partly present)]
(1) D-Glucose 1-phosphate <=> CDP-glucose. CTP + D-Glucose 1-phosphate <=> Diphosphate + CDP-glucose (R00956, EC 2.7.7.33). Catalysed by glucose-1-phosphate cytidylyltransferase: G3M70_06560.
(2) CDP-glucose <=> CDP-4-dehydro-6-deoxy-D-glucose. CDP-glucose <=> CDP-4-dehydro-6-deoxy-D-glucose + H2O (R02426, EC 4.2.1.45). Catalysed by CDP-glucose 4,6-dehydratase: G3M70_06565.
(3) CDP-4-dehydro-6-deoxy-D-glucose <=> CDP-4-dehydro-3,6-dideoxy-D-glucose. CDP-4-dehydro-3,6-dideoxy-D-glucose + NAD+ + H2O <=> CDP-4-dehydro-6-deoxy-D-glucose + NADH + H+ (R03391, EC 1.17.1.1). Catalysed by CDP-4-dehydro-6-deoxyglucose reductase, E3: G3M70_11695. Alternatively: CDP-4-dehydro-3,6-dideoxy-D-glucose + NADP+ + H2O <=> CDP-4-dehydro-6-deoxy-D-glucose + NADPH + H+ (R03392, EC 1.17.1.1). Catalysed by CDP-4-dehydro-6-deoxyglucose reductase, E3: G3M70_11695.
(4) CDP-4-dehydro-3,6-dideoxy-D-glucose <=> CDP-abequose. Reaction R08711.

[Tyrosine biosynthesis, chorismate => HPP => tyrosine (module M00025, partly present)]
(1) Chorismate <=> Prephenate (R01715, EC 5.4.99.5). Catalysed by chorismate mutase / prephenate dehydratase: pheA (G3M70_05575).
(2) Prephenate <=> 3-(4-Hydroxyphenyl)pyruvate. Prephenate + NAD+ <=> 3-(4-Hydroxyphenyl)pyruvate + CO2 + NADH + H+ (R01728, EC 1.3.1.12). Catalysed by prephenate dehydrogenase: G3M70_05580.
(3) 3-(4-Hydroxyphenyl)pyruvate <=> L-Tyrosine. L-Tyrosine + 2-Oxoglutarate <=> 3-(4-Hydroxyphenyl)pyruvate + L-Glutamate (R00734, EC 2.6.1.1, 2.6.1.9). Catalysed by aspartate aminotransferase: G3M70_05455; histidinol-phosphate aminotransferase: hisC; aspartate aminotransferase: G3M70_08680.

[C10-C20 isoprenoid biosynthesis, bacteria (module M00364, partly present)]
(1) Dimethylallyl diphosphate + Isopentenyl diphosphate <=> Geranyl diphosphate. Dimethylallyl diphosphate + Isopentenyl diphosphate <=> Diphosphate + Geranyl diphosphate (R01658, EC 2.5.1.1). Catalysed by geranylgeranyl diphosphate synthase, type II: G3M70_00830.
(2) Geranyl diphosphate + Isopentenyl diphosphate <=> trans,trans-Farnesyl diphosphate. Geranyl diphosphate + Isopentenyl diphosphate <=> Diphosphate + trans,trans-Farnesyl diphosphate (R02003, EC 2.5.1.10). Catalysed by geranylgeranyl diphosphate synthase, type II: G3M70_00830.
(3) trans,trans-Farnesyl diphosphate + Isopentenyl diphosphate <=> Geranylgeranyl diphosphate. trans,trans-Farnesyl diphosphate + Isopentenyl diphosphate <=> Diphosphate + Geranylgeranyl diphosphate (R02061, EC 2.5.1.29). Catalysed by geranylgeranyl diphosphate synthase, type II: G3M70_00830.

[CMP-KDO biosynthesis, ribulose-5P => CMP-KDO (module M00063, partly present)]
(1) D-Ribulose 5-phosphate <=> D-Arabinose 5-phosphate. D-Arabinose 5-phosphate <=> D-Ribulose 5-phosphate (R01530, EC 5.3.1.13). Catalysed by arabinose-5-phosphate isomerase: G3M70_17565.
(2) D-Arabinose 5-phosphate <=> 3-Deoxy-D-manno-octulosonate 8-phosphate. 3-Deoxy-D-manno-octulosonate 8-phosphate + Orthophosphate <=> Phosphoenolpyruvate + D-Arabinose 5-phosphate + H2O (R03254, EC 2.5.1.55). Catalysed by 2-dehydro-3-deoxyphosphooctonate aldolase (KDO 8-P synthase): kdsA (G3M70_01045).
(3) 3-Deoxy-D-manno-octulosonate 8-phosphate <=> 3-Deoxy-D-manno-octulosonate. Reaction R03350.
(4) 3-Deoxy-D-manno-octulosonate <=> CMP-3-deoxy-D-manno-octulosonate. CTP + 3-Deoxy-D-manno-octulosonate <=> Diphosphate + CMP-3-deoxy-D-manno-octulosonate (R03351, EC 2.7.7.38). Catalysed by 3-deoxy-manno-octulosonate cytidylyltransferase (CMP-KDO synthetase): kdsB (G3M70_16905).

[Isoleucine biosynthesis, pyruvate => 2-oxobutanoate (module M00535, partly present)]
(1) Pyruvate <=> (R)-2-Methylmalate. Reaction R07399.
(2) (R)-2-Methylmalate <=> 2-Methylmaleate. (R)-2-Methylmalate <=> 2-Methylmaleate + H2O (R03896, EC 4.2.1.35). Catalysed by 3-isopropylmalate/(R)-2-methylmalate dehydratase large subunit: G3M70_11350; 3-isopropylmalate/(R)-2-methylmalate dehydratase small subunit: G3M70_11345.
(3) 2-Methylmaleate <=> D-erythro-3-Methylmalate. 2-Methylmaleate + H2O <=> D-erythro-3-Methylmalate (R03898, EC 4.2.1.35). Catalysed by 3-isopropylmalate/(R)-2-methylmalate dehydratase large subunit: G3M70_11350; 3-isopropylmalate/(R)-2-methylmalate dehydratase small subunit: G3M70_11345.
(4) D-erythro-3-Methylmalate <=> 2-Oxobutanoate. 2-Oxobutanoate + CO2 + NADH + H+ <=> D-erythro-3-Methylmalate + NAD+ (R00994, EC 1.1.1.85). Catalysed by 3-isopropylmalate dehydrogenase: leuB.

[Lipoic acid biosynthesis, plants and bacteria, octanoyl-ACP => dihydrolipoyl-E2/H (module M00881, partly present)]
(1) Octanoyl-[acp] <=> [Lipoyl-carrier protein E2]-N6-octanoyl-L-lysine. Reaction R12427.
(2) [Lipoyl-carrier protein E2]-N6-octanoyl-L-lysine <=> Enzyme N6-(dihydrolipoyl)lysine. [Lipoyl-carrier protein E2]-N6-octanoyl-L-lysine + [Fe-S] cluster scaffold protein carrying a [4Fe-4S]2+ cluster + 2 S-Adenosyl-L-methionine + 2 Reduced [2Fe-2S] ferredoxin + 8 H+ <=> Enzyme N6-(dihydrolipoyl)lysine + [Fe-S] cluster scaffold protein + 2 Hydrogen sulfide + 4 Fe2+ + 2 L-Methionine + 2 5'-Deoxyadenosine + 2 Oxidized [2Fe-2S] ferredoxin (R12423, EC 2.8.1.8). Catalysed by lipoyl synthase: lipA (G3M70_16885).
(3) From the substrate of step 1: Octanoyl-[acp] <=> [Glycine cleavage system H]-N6-octanoyl-L-lysine. Octanoyl-[acp] + Glycine cleavage system H <=> [Glycine cleavage system H]-N6-octanoyl-L-lysine + Acyl-carrier protein (R12428, EC 2.3.1.181). Catalysed by lipoyl(octanoyl) transferase: G3M70_01025.
(4) [Glycine cleavage system H]-N6-octanoyl-L-lysine <=> Dihydrolipoylprotein. [Glycine cleavage system H]-N6-octanoyl-L-lysine + [Fe-S] cluster scaffold protein carrying a [4Fe-4S]2+ cluster + 2 S-Adenosyl-L-methionine + 2 Reduced [2Fe-2S] ferredoxin + 8 H+ <=> Dihydrolipoylprotein + [Fe-S] cluster scaffold protein + 2 Hydrogen sulfide + 4 Fe2+ + 2 L-Methionine + 2 5'-Deoxyadenosine + 2 Oxidized [2Fe-2S] ferredoxin (R12424, EC 2.8.1.8). Catalysed by lipoyl synthase: lipA.

[UDP-L-FucNAc biosynthesis, UDP-GlcNAc => UDP-L-FucNAc (module M00923, partly present)]
(1) UDP-N-acetyl-alpha-D-glucosamine <=> UDP-2-acetamido-2,6-dideoxy-beta-L-arabino-hexos-4-ulose. UDP-N-acetyl-alpha-D-glucosamine <=> UDP-2-acetamido-2,6-dideoxy-beta-L-arabino-hexos-4-ulose + H2O (R09697, EC 4.2.1.115). Catalysed by UDP-N-acetylglucosamine 4,6-dehydratase: pseB (G3M70_09910), G3M70_09935, G3M70_16020.
(2) UDP-2-acetamido-2,6-dideoxy-beta-L-arabino-hexos-4-ulose <=> UDP-2-acetamido-2,6-dideoxy-beta-L-lyxo-4-hexulose (R12553, EC 1.1.1.367). Catalysed by UDP-2-acetamido-2,6-beta-L-arabino-hexul-4-ose reductase: G3M70_09945.
(3) UDP-2-acetamido-2,6-dideoxy-beta-L-lyxo-4-hexulose <=> UDP-2-acetamido-2,6-dideoxy-beta-L-talose. UDP-2-acetamido-2,6-dideoxy-beta-L-lyxo-4-hexulose + NADPH + H+ <=> UDP-2-acetamido-2,6-dideoxy-beta-L-talose + NADP+ (R12552, EC 1.1.1.367). Catalysed by UDP-2-acetamido-2,6-beta-L-arabino-hexul-4-ose reductase: G3M70_09945.
(4) UDP-2-acetamido-2,6-dideoxy-beta-L-talose <=> UDP-N-acetyl-beta-L-fucosamine. Reaction R10676.

[Thiamine salvage pathway, HMP/HET => TMP (module M00899, partly present)]
(1) 5-(2-Hydroxyethyl)-4-methylthiazole <=> 4-Methyl-5-(2-phosphooxyethyl)thiazole. Reaction R04448.
(2) New starting compound: 4-Amino-5-hydroxymethyl-2-methylpyrimidine <=> 4-Amino-2-methyl-5-(phosphooxymethyl)pyrimidine. ATP + 4-Amino-5-hydroxymethyl-2-methylpyrimidine <=> ADP + 4-Amino-2-methyl-5-(phosphooxymethyl)pyrimidine (R03471, EC 2.7.1.49). Catalysed by hydroxymethylpyrimidine/phosphomethylpyrimidine kinase: thiD; hydroxymethylpyrimidine kinase / phosphomethylpyrimidine kinase / thiamine-phosphate diphosphorylase: thiD.
(3) 4-Amino-2-methyl-5-(phosphooxymethyl)pyrimidine <=> 4-Amino-5-hydroxymethyl-2-methylpyrimidine diphosphate. Reaction R04509 (thiD), as in step 7 of module M00895.
(4) 4-Amino-5-hydroxymethyl-2-methylpyrimidine diphosphate + 4-Methyl-5-(2-phosphooxyethyl)thiazole <=> Thiamin monophosphate. 4-Amino-5-hydroxymethyl-2-methylpyrimidine diphosphate + 4-Methyl-5-(2-phosphooxyethyl)thiazole <=> Diphosphate + Thiamin monophosphate (R03223, EC 2.5.1.3). Catalysed by thiamine-phosphate pyrophosphorylase: thiE; hydroxymethylpyrimidine kinase / phosphomethylpyrimidine kinase / thiamine-phosphate diphosphorylase: thiD.

[UDP-GalNAc biosynthesis, Fru-6P => UDP-GalNAc (module M01002, partly present)]
(1) D-Fructose 6-phosphate <=> D-Glucosamine 6-phosphate. Reaction R00768 (glmS), as in step 1 of module M00995.
(2) D-Glucosamine 6-phosphate <=> D-Galactosamine 6-phosphate. Reaction R12220.
(3) D-Galactosamine 6-phosphate <=> alpha-D-Galactosamine 1-phosphate. Reaction R12221.
(4) alpha-D-Galactosamine 1-phosphate <=> N-Acetyl-alpha-D-galactosamine 1-phosphate. Acetyl-CoA + alpha-D-Galactosamine 1-phosphate <=> CoA + N-Acetyl-alpha-D-galactosamine 1-phosphate (R12242, EC 2.3.1.276). Catalysed by UDP-N-acetylglucosamine diphosphorylase / glucose-1-phosphate thymidylyltransferase / UDP-N-acetylgalactosamine diphosphorylase / glucosamine-1-phosphate N-acetyltransferase / galactosamine-1-phosphate N-acetyltransferase: G3M70_00770.
(5) N-Acetyl-alpha-D-galactosamine 1-phosphate <=> UDP-N-acetyl-D-galactosamine. UTP + N-Acetyl-alpha-D-galactosamine 1-phosphate <=> Diphosphate + UDP-N-acetyl-D-galactosamine (R10183, EC 2.7.7.83). Catalysed by UDP-N-acetylglucosamine diphosphorylase / glucose-1-phosphate thymidylyltransferase / UDP-N-acetylgalactosamine diphosphorylase / glucosamine-1-phosphate N-acetyltransferase / galactosamine-1-phosphate N-acetyltransferase: G3M70_00770.
